Bile acid metabolism in Escherichia coli 2726950
Subsystem of AGORA2 Escherichia coli 2726950, a genome-scale metabolic model of Escherichia coli 2726950, version 2.01. It holds 6 reactions and 2 genes.

1. 7-alpha-hydroxysteroid dehydrogenase (7AHSDH)
   Cholate + NAD+ ⇌ 3alpha,12alpha-Dihydroxy-7-oxo-5beta-cholanate + H+ + NADH  (cytosol)

2. 7-alpha hydroxysteroid dehydrogenase, NAD+ dependent, cholate specific, periplasmatic (7AHSDHepp)
   Cholate [periplasm] + NAD+ [cytosol] ⇌ 3alpha,12alpha-Dihydroxy-7-oxo-5beta-cholanate [periplasm] + H+ [cytosol] + NADH [cytosol]

3. 7-alpha hydroxysteroid dehydrogenase, NAD+ dependent, chenodeoxycholate specific, periplasmatic (CDCA7aHSDHepp)
   chenodeoxycholate [periplasm] + NAD+ [cytosol] ⇌ 7-Dehydrochenodeoxycholate [periplasm] + H+ [cytosol] + NADH [cytosol]

4. Glycodeoxycholate hydrolysis by bile salt hydrolase (EC 3.5.1.24), periplasmatic (GDCABSHepp)
   Glycodeoxycholic Acid + H2O → deoxycholic acid + Glycine + H+  (periplasm)

5. rxn03289 (HC01459OR)
   3alpha,7alpha,12alpha,24-Tetrahydroxy-5beta-cholestanoyl-CoA + NAD+ ⇌ 3alpha,7alpha,12alpha-trihydroxy-24-oxo-5beta-cholestan-26-oyl-CoA(4-) + H+ + NADH  (cytosol)
   Genes: EC2726950_RS22605 or EC2726950_RS14520

6. Taurodeoxycholate hydrolysis by bile salt hydrolase (EC 3.5.1.24), periplasmatic (TDCABSHepp)
   H2O + Taurodeoxycholic acid → deoxycholic acid + Taurine  (periplasm)